One subsystem of Path2Models BMID000000141939, a genome-scale metabolic model of Actinosynnema mirum (strain ATCC 29888 / DSM 43827 / NBRC 14064 / IMRU 3971): 13 reactions and 21 genes.
The model assigns no subsystems; reactions are grouped by the KEGG pathway of their KEGG reaction, so a group may be only a fragment of its pathway. Arrows are two-way because the pipeline did not curate directions.

1. O3-acetyl-L-serine:hydrogen-sulfide 2-amino-2-carboxyethyltransferase, EC 2.5.1.47, 2.5.1.49, 2.5.1.65, 4.2.99.8
   acetate + L-cysteine zwitterion ⇌ O-acetyl-L-serine zwitterion + hydrogen sulfide  (intracellular)
   Genes: Amir_1011 or Amir_4500 or Amir_6696 or MetaCyc_GH7R_1039_MONOMER or MetaCyc_GH7R_4554_MONOMER

2. acetyl-CoA:L-serine O-acetyltransferase, EC 2.3.1.30
   CoA + O-acetyl-L-serine zwitterion ⇌ acetyl-CoA(4-) + L-serine  (intracellular)

3. O4-succinyl-L-homoserine:hydrogen sulfide S-(3-amino-3-carboxypropyl)transferase, EC 2.5.1.-, 2.5.1.48, 4.2.99.9
   O-succinyl-L-homoserinate(1-) + hydrogen sulfide ⇌ homocysteine zwitterion + succinate(2-)  (intracellular)
   Genes: Amir_0702

4. Taurine, 2-oxoglutarate:O2 oxidoreductase (sulfite-forming), EC 1.14.11.17
   CO(2) + ammonioacetaldehyde + succinate(2-) + HSO(3)(-) ⇌ 2-oxoglutarate + taurine + dioxygen  (intracellular)
   Genes: Amir_3893 or Amir_4383 or MetaCyc_GH7R_3943_MONOMER or MetaCyc_GH7R_4437_MONOMER

5. alkanesulfonate, reduced-FMN:oxygen oxidoreductase, EC 1.14.14.5
   2 H(+) + H2O + aldehyde + flavin mononucleotide + HSO(3)(-) ⇌ FMNH2 + dioxygen + an alkanesulfonate  (intracellular)
   Genes: MetaCyc_GH7R_4366_MONOMER or MetaCyc_GH7R_6982_MONOMER

6. Hydrogen-sulfide:ferredoxin oxidoreductase, EC 1.8.7.1
   8 H(+) + 3 reduced ferredoxin + HSO(3)(-) ⇌ 3 oxidized ferredoxin + 3 H2O + hydrogen sulfide  (intracellular)
   Genes: Amir_1239 or MetaCyc_GH7R_1273_MONOMER

7. hydrogen-sulfide:NADP+ oxidoreductase, EC 1.8.1.2, 1.8.2.2
   3 H2O + 3 NADP(+) + hydrogen sulfide ⇌ 3 H(+) + 3 NADPH + HSO(3)(-)  (intracellular)
   Genes: Amir_1239 or MetaCyc_GH7R_1273_MONOMER

8. adenosine 3',5'-bisphosphate,sulfite:oxidized-thioredoxin oxidoreductase (3'-phosphoadenosine-5'-phosphosulfate -forming), EC 1.8.4.8
   H(+) + thioredoxin disulfide + adenosine 3',5'-bisphosphate + HSO(3)(-) ⇌ thioredoxin + 3'-phosphoadenosine-5'-phosphosulfate  (intracellular)
   Genes: Amir_1237 or MetaCyc_GH7R_606_MONOMER

9. ATP:adenylylsulfate 3'-phosphotransferase, EC 2.7.1.25
   H(+) + 3'-phosphoadenosine-5'-phosphosulfate + ADP ⇌ adenosine 5'-phosphosulfate + ATP  (intracellular)
   Genes: MetaCyc_GH7R_1269_MONOMER

10. ATP:sulfate adenylyltransferase, EC 2.7.7.4
   H(+) + ATP + sulfate ⇌ diphosphate(3-) + adenosine 5'-phosphosulfate  (intracellular)
   Genes: Amir_1235 or Amir_1236 or MetaCyc_GH7R_1270_MONOMER or MetaCyc_GH7R_1269_MONOMER or MetaCyc_GH7R_6683_MONOMER

11. ADP:sulfate adenylyltransferase, EC 2.7.7.5
   H(+) + sulfate + ADP ⇌ adenosine 5'-phosphosulfate + phosphate  (intracellular)
   Genes: Amir_1235 or Amir_1236

12. Adenylylsulfate sulfohydrolase, EC 3.6.2.1
   H2O + adenosine 5'-phosphosulfate ⇌ 2 H(+) + AMP + sulfate  (intracellular)
   Genes: Amir_1235 or Amir_1236

13. hydrogen-sulfide:acceptor oxidoreductase, EC 1.8.99.1
   3 H2O + hydrogen sulfide + an oxidized electron acceptor ⇌ 6 H(+) + AH2 + HSO(3)(-)  (intracellular)
   Genes: Amir_1239

Genes: Amir_1235, Amir_1236, MetaCyc_GH7R_1270_MONOMER, MetaCyc_GH7R_1269_MONOMER, MetaCyc_GH7R_6683_MONOMER, Amir_0702, Amir_1011, Amir_4500, Amir_6696, MetaCyc_GH7R_1039_MONOMER, MetaCyc_GH7R_4554_MONOMER, Amir_3893, Amir_4383, MetaCyc_GH7R_3943_MONOMER, MetaCyc_GH7R_4437_MONOMER, Amir_1239, MetaCyc_GH7R_1273_MONOMER, Amir_1237, MetaCyc_GH7R_606_MONOMER, MetaCyc_GH7R_4366_MONOMER, MetaCyc_GH7R_6982_MONOMER

Subsystem: Sulfur metabolism